997879.7 (emmamglass/PATHGENN): Purine metabolism
Organism: Bacteroides fragilis CL03T12C07
73 reactions and 97 genes.
The model file names no subsystems; reactions are grouped by the subsystem or pathway that their identifiers have in BiGG, VMH, KEGG or MetaCyc, so a group may be only a fragment of its pathway.
Identifiers like bfr:BF2032 are KEGG genes, often of other species, which seem to stand in for this genome's matching genes.

1. 3.6.4.9-RXN (rxn38233_c), EC 3.6.1.15, 3.6.1.3, 3.6.1.5
   H2O + ATP → ADP + Phosphate + H+  (cytosol)
   Genes: bfr:BF2032 or sun:SUN_0789 or nga:Ngar_c22130 or saf:SULAZ_1426 or amt:Amet_1094 or cohn:KCTCHS21_32780 or mhd:Marky_2201

2. 5'-Nucleotidase (rxn31973_c), EC 3.1.3.5
   H2O + AMP → Adenosine + Phosphate  (cytosol)
   Genes: bfr:BF0565 or ibu:IB211_02953c or bfg:BF638R_0634 or bfr:BF0770 or pdi:BDI_1439 or dun:FDZ78_08885

3. Purine Nucleoside Phosphorylase (rxn30188_c), EC 2.4.2.1
   Phosphate + Adenosine ⇌ Adenine + Ribose 1-phosphate  (cytosol)
   Genes: bfr:BF3453

4. Deoxyadenosine:orthophosphate ribosyltransferase (rxn01859_c), EC 2.4.2.1
   Adenine + deoxyribose-1-phosphate → Phosphate + Deoxyadenosine  (cytosol)
   Genes: bfr:BF3453

5. ADENPRIBOSYLTRAN-RXN (rxn38024_c), EC 2.4.2.7, 2.4.2.8
   PRPP + Adenine → PPi + AMP + H+  (cytosol)
   Genes: bfg:BF638R_0100 or bfr:BF1119 or paeu:BN889_05176

6. Amp Phosphoribohydrolase (rxn15018_c), EC 3.2.2.4
   H2O + AMP ⇌ alpha-D-Ribose 5-phosphate + Adenine  (cytosol)
   Genes: bfr:BF2395

7. Inosine:Phosphate Alpha-D-Ribosyltransferase (rxn01358_c), EC 2.4.2.1, 2.4.2.15
   HYXN + Ribose 1-phosphate → Phosphate + Inosine  (cytosol)
   Genes: bfr:BF3453

8. 5'-AMP nucleotidase (rxn30907_c), EC 3.1.3.5, 3.1.3.99
   IMP + H2O ⇌ Inosine + Phosphate  (cytosol)
   Genes: bfr:BF0565 or ibu:IB211_02953c or bfg:BF638R_0634 or bfr:BF0770 or pdi:BDI_1439 or dun:FDZ78_08885

9. Xanthosine:Orthophosphate Ribosyltransferase (rxn33382_c), EC 2.4.2.-, 2.4.2.1
   XAN + Ribose 1-phosphate → Phosphate + Xanthosine  (cytosol)
   Genes: bfr:BF3453

10. Purine Nucleoside Phosphorylase (rxn30189_c), EC 2.4.2.1, 2.4.2.15
   Guanine + Ribose 1-phosphate → Phosphate + Guanosine  (cytosol)
   Genes: bfr:BF3453

11. 5'-AMP nucleotidase (rxn30908_c), EC 3.1.3.5
   GMP + H2O ⇌ Guanosine + Phosphate  (cytosol)
   Genes: bfr:BF0565 or ibu:IB211_02953c or bfg:BF638R_0634 or bfr:BF0770 or pdi:BDI_1439 or dun:FDZ78_08885

12. 2'-Deoxyadenosine 5'-monophosphate phosphohydrolase (rxn33474_c), EC 3.1.3.5
   dAMP + H2O → Deoxyadenosine + Phosphate  (cytosol)
   Genes: bfr:BF0565 or ibu:IB211_02953c or bfg:BF638R_0634 or bfr:BF0770 or pdi:BDI_1439 or dun:FDZ78_08885

13. 2',3'-Cyclic GMP 3'-nucleotidohydrolase (rxn19339_c), EC 3.1.4.16
   2',3'-Cyclic GMP + H2O ⇌ Gp + H+  (cytosol)
   Genes: bfr:BF1808 or ova:OBV_40530

14. 3'-nucleotidase (GMP) (rxn17765_c), EC 3.1.3.6
   H2O + Gp → Phosphate + Guanosine  (cytosol)
   Genes: bfr:BF1808 or ova:OBV_40530

15. 2',3'-Cyclic AMP 3'-nucleotidohydrolase (rxn19338_c), EC 3.1.4.16
   2',3'-Cyclic AMP + H2O ⇌ 3'-AMP + H+  (cytosol)
   Genes: bfr:BF1808 or ova:OBV_40530

16. 3'-Adenosine monophosphate phosphohydrolase (rxn17763_c), EC 3.1.3.6
   H2O + 3'-AMP → Phosphate + Adenosine  (cytosol)
   Genes: bfr:BF1808 or ova:OBV_40530

17. Adenylate Cyclase, Nucleus (rxn35429_c), EC 4.6.1.1
   ATP → cAMP + PPi + H+  (cytosol)
   Genes: oac:Oscil6304_5106 or rhl:LPU83_pLPU83d0820 or rga:RGR602_CH00817 or lep:Lepto7376_4199 or bfs:BF9343_0316 or oac:Oscil6304_3947 or len:LEP3755_10520 or sulr:B649_05835 or aba:Acid345_2395 or scu:SCE1572_30115 or bof:FQV39_14950 or mesw:A9K65_013865 or arp:NIES39_E02730 or ter:Tery_3412 or add:HUW48_09885 or oxy:HCG48_24790 or lfs:HFV01_24045

18. Adenosine 3',5'-Phosphate 5'-Nucleotidohydrolase, Nucleus (rxn35432_c), EC 3.1.4.17, 3.1.4.53
   H2O + cAMP → AMP + H+  (cytosol)
   Genes: dth:DICTH_1556 or dfe:Dfer_0992 or fsy:FsymDg_3445 or ccoh:SAMEA4530647_0482 or tee:Tel_05955 or tah:SU86_008830

19. Guanylate Cyclase, Nucleus (rxn35443_c), EC 4.6.1.1, 4.6.1.2
   GTP → cGMP + PPi + H+  (cytosol)
   Genes: oac:Oscil6304_5106 or rhl:LPU83_pLPU83d0820 or rga:RGR602_CH00817 or lep:Lepto7376_4199 or bfs:BF9343_0316 or oac:Oscil6304_3947 or len:LEP3755_10520 or sulr:B649_05835 or aba:Acid345_2395 or scu:SCE1572_30115 or bof:FQV39_14950 or mesw:A9K65_013865 or arp:NIES39_E02730 or ter:Tery_3412 or add:HUW48_09885 or oxy:HCG48_24790 or lfs:HFV01_24045

20. Sulfate Adenylyltransferase (rxn33490_c), EC 2.7.7.4
   APS + PPi → ATP + Sulfate  (cytosol)
   Genes: fer:FNB15_04195 or fte:Fluta_3921 or aol:S58_11700 or taz:TREAZ_1731 or bbt:BBta_6984 or bfr:BF1669 or thap:FNC98_04310 or alus:STSP2_00020 or bfr:BF1668 or rpb:RPB_1042

21. Adenylylsulfate Kinase (rxn27688_c), EC 2.7.1.25
   ATP + APS ⇌ 3-phosphoadenylylsulfate + ADP + H+  (cytosol)
   Genes: fer:FNB15_04195 or aol:S58_11700 or taz:TREAZ_1731 or bbt:BBta_6984 or bfg:BF638R_1678 or alus:STSP2_00020 or rpb:RPB_1042

22. Guanine Deaminase (rxn33256_c), EC 3.5.4.3
   Guanine + H2O + H+ → XAN + NH3  (cytosol)
   Genes: bfs:BF9343_1564

23. Xmp:Pyrophosphate Phosphoribosyltransferase (rxn33365_c), EC 2.4.2.22, 2.4.2.8
   PRPP + XAN → PPi + H+ + XMP  (cytosol)
   Genes: bfr:BF1692 or bfr:BF1119 or paeu:BN889_05176

24. Xanthosine 5'-Phosphate Phosphohydrolase (rxn33762_c), EC 3.1.3.5
   XMP + H2O → Xanthosine + Phosphate  (cytosol)
   Genes: bfr:BF0565 or ibu:IB211_02953c or bfg:BF638R_0634 or bfr:BF0770 or pdi:BDI_1439 or dun:FDZ78_08885

25. IMP dehydrogenase (rxn27944_c), EC 1.1.1.205
   H2O + NAD + IMP ⇌ NADH + H+ + XMP  (cytosol)
   Genes: acre:ACRYA_0813 or bfr:BF4075 or bfs:BF9343_3255

26. Gmp Synthetase (rxn27919_c), EC 6.3.4.1, 6.3.5.2
   ATP + NH3 + XMP → PPi + AMP + 3 H+ + GMP  (cytosol)
   Genes: bfr:BF0969

27. Guanylate Kinase (rxn32176_c), EC 2.7.4.8
   ATP + H+ + GMP ⇌ ADP + GDP  (cytosol)
   Genes: bfr:BF3707

28. GMP synthase (rxn38134_c), EC 6.3.5.2
   H2O + ATP + L-Glutamine + XMP → PPi + AMP + L-Glutamate + 3 H+ + GMP  (cytosol)
   Genes: bfr:BF0969

29. Diphosphate 5-Phospho-Alpha-D-Ribosyltransferase (rxn32386_c), EC 2.4.2.22, 2.4.2.7, 2.4.2.8
   PRPP + Guanine → PPi + H+ + GMP  (cytosol)
   Genes: bfr:BF1692 or bfg:BF638R_0100 or bfr:BF1119 or paeu:BN889_05176

30. Atp:Damp Phosphotransferase (rxn32473_c), EC 2.7.4.11, 2.7.4.3
   ATP + H+ + dAMP ⇌ dADP + ADP  (cytosol)
   Genes: dte:Dester_0118 or bfr:BF1120

31. 2'-Deoxyadenosine 5'-diphosphate:oxidized-thioredoxin (rxn30428_c), EC 1.17.4.1
   ADP + trdrd ⇌ H2O + dADP + trdox  (cytosol)
   Genes: bfs:BF9343_3519 or pbq:C3V37_05905 or bfr:BF2693 or bfg:BF638R_2723

32. Dadp Phosphotransferase (rxn31847_c), EC 2.7.4.6
   ATP + dADP ⇌ ADP + dATP  (cytosol)
   Genes: bfr:BF3960

33. dATP:pyruvate 2-O-phosphotransferase (rxn35439_c), EC 2.7.1.40
   Phosphoenolpyruvate + H+ + dADP ⇌ Pyruvate + dATP  (cytosol)
   Genes: bfr:BF4482

34. GTP:pyruvate 2-O-phosphotransferase (rxn35442_c), EC 2.7.1.40
   GDP + Phosphoenolpyruvate + H+ ⇌ Pyruvate + GTP  (cytosol)
   Genes: bfr:BF4482

35. dATP:pyruvate O2-phosphotransferase (rxn35430_c), EC 2.7.1.40
   Phosphoenolpyruvate + H+ + dGDP ⇌ Pyruvate + dGTP  (cytosol)
   Genes: bfr:BF4482

36. dGTP triphosphohydrolase (rxn01352_c), EC 3.1.5.1
   dGTP + H2O ⇌ Triphosphate + Deoxyguanosine + H+  (cytosol)
   Genes: bfr:BF0323

37. 2'-Deoxyguanosine 5'-triphosphate diphosphohydrolase (rxn32974_c), EC 3.6.1.-, 3.6.1.19
   H2O + dGTP → PPi + 2 H+ + dGMP  (cytosol)
   Genes: bfr:BF4588 or bfr:BF1048

38. 2'-Deoxyguanosine 5'-monophosphate phosphohydrolase (rxn32378_c), EC 3.1.3.5
   dGMP + H2O → Deoxyguanosine + Phosphate  (cytosol)
   Genes: bfr:BF0565 or ibu:IB211_02953c or bfg:BF638R_0634 or bfr:BF0770 or pdi:BDI_1439 or dun:FDZ78_08885

39. Dgmp Phosphotransferase (rxn32939_c), EC 2.7.4.12, 2.7.4.8
   ATP + H+ + dGMP ⇌ ADP + dGDP  (cytosol)
   Genes: bfr:BF3707

40. 2'-Deoxyguanosine 5'-diphosphate:oxidized-thioredoxin (rxn30429_c), EC 1.17.4.1
   GDP + trdrd ⇌ dGDP + H2O + trdox  (cytosol)
   Genes: bfs:BF9343_3519 or pbq:C3V37_05905 or bfr:BF2693 or bfg:BF638R_2723

41. Dgdp Phosphotransferase (rxn33383_c), EC 2.7.4.6
   ATP + dGDP ⇌ ADP + dGTP  (cytosol)
   Genes: bfr:BF3960

42. Adenylokinase (rxn27685_c), EC 2.7.4.3
   ATP + AMP + H+ ⇌ 2 ADP  (cytosol)
   Genes: dte:Dester_0118 or bfr:BF1120

43. Deoxyguanosine:orthophosphate ribosyltransferase (rxn01446_c), EC 2.4.2.1, 2.4.2.4
   Guanine + deoxyribose-1-phosphate → Phosphate + Deoxyguanosine  (cytosol)
   Genes: bfr:BF3453

44. Deoxyinosine:orthophosphate ribosyltransferase (rxn01985_c), EC 2.4.2.1, 2.4.2.4
   HYXN + deoxyribose-1-phosphate → Deoxyinosine + Phosphate  (cytosol)
   Genes: bfr:BF3453

45. Gtp Diphosphokinase (rxn33193_c), EC 2.7.6.5
   ATP + GTP ⇌ Guanosine 5'-triphosphate,3'-diphosphate + AMP + 2 H+  (cytosol)
   Genes: bfg:BF638R_0734 or bfr:BF2166

46. Guanosine-5'-Triphosphate,3'-Diphosphate Pyrophosphatase (rxn33412_c), EC 3.6.1.11, 3.6.1.40
   H2O + Guanosine 5'-triphosphate,3'-diphosphate → Phosphate + H+ + Guanosine 3',5'-bis(diphosphate)  (cytosol)
   Genes: bfs:BF9343_2587 or tid:Thein_0147 or top:TOPB45_0837 or tav:G4V39_10830

47. Guanosine-3',5'-bis(diphosphate) 3'-pyrophosphohydrolase (rxn33062_c), EC 3.1.7.2
   Guanosine 3',5'-bis(diphosphate) + H2O → PPi + GDP  (cytosol)
   Genes: bfg:BF638R_0734 or bfr:BF2166

48. XTP pyrophosphohydrolase (rxn01962_c), EC 3.6.1.-, 3.6.1.19, 3.6.1.66
   XTP + H2O → PPi + 2 H+ + XMP  (cytosol)
   Genes: bfr:BF4588 or bfr:BF1048

49. GTP diphosphohydrolase (diphosphate-forming) (rxn33568_c), EC 3.6.1.19, 3.6.1.8
   H2O + GTP → PPi + 2 H+ + GMP  (cytosol)
   Genes: bfr:BF4588 or bfr:BF1048

50. 1-(5'-Phosphoribosyl)-5-Amino-4-Imidazolecarboxamide:Pyrophosphate Phosphoribosyltransferase (rxn03039_c), EC 2.4.2.7
   5-Amino-4-imidazolecarboxyamide + PRPP → AICAR + PPi + H+  (cytosol)
   Genes: bfg:BF638R_0100

51. 10-Formyltetrahydrofolate:5'-phosphoribosyl-5-amino-4- (rxn27692_c), EC 2.1.2.3
   10-Formyltetrahydrofolate + AICAR ⇌ FAICAR + Tetrahydrofolate  (cytosol)
   Genes: bfr:BF2666 or bfr:BF4101

52. Phosphoribosylglycinamide Formyltransferase (rxn32750_c), EC 2.1.2.2
   10-Formyltetrahydrofolate + GAR ⇌ H+ + Tetrahydrofolate + N-Formyl-GAR  (cytosol)
   Genes: bfs:BF9343_0178 or bfs:BF9343_2139

53. Phosphoribosylformylglycinamidine Synthase (rxn32174_c), EC 6.3.5.3
   H2O + ATP + L-Glutamine + N-Formyl-GAR → ADP + Phosphate + L-Glutamate + H+ + 5'-Phosphoribosylformylglycinamidine  (cytosol)
   Genes: bfs:BF9343_3068

54. Phosphoribosylformylglycinamidine Cyclo-Ligase (rxn32851_c), EC 6.3.3.1
   5'-Phosphoribosylformylglycinamidine + ATP ⇌ AIR + ADP + Phosphate + H+  (cytosol)
   Genes: bfr:BF0911

55. IMP 1,2-hydrolase (decyclizing) (rxn30710_c), EC 2.1.2.3, 3.5.4.10
   FAICAR → H2O + IMP  (cytosol)
   Genes: bfr:BF2666 or bfr:BF4101

56. ADENYLOSUCCINATE-SYNTHASE-RXN (rxn27686_c), EC 6.3.4.4
   GTP + L-Aspartate + IMP → Adenylosuccinate + Phosphate + GDP + 2 H+  (cytosol)
   Genes: bfr:BF3421

57. 6-N-(1,2-dicarboxyethyl)AMP AMP-lyase (rxn27708_c), EC 4.3.2.2
   Adenylosuccinate ⇌ AMP + Fumarate  (cytosol)
   Genes: bfr:BF4018

58. 6-N-(1,2-Dicarboxyethyl)Amp Amp-Lyase (rxn35698_c), EC 4.3.2.2
   SAICAR ⇌ Fumarate + AICAR  (cytosol)
   Genes: bfr:BF4018

59. Bis(5'-Adenosyl)-Triphosphatase (rxn35437_c), EC 3.6.1.29
   ApppA + H2O → ADP + AMP + H+  (cytosol)
   Genes: kba:A0U89_01885

60. 5-carboxyamino-1-(5-phospho-D-ribosyl)imidazole carboxymutase (rxn05115_c), EC 5.4.99.18
   5'-Phosphoribosyl-4-carboxy-5-aminoimidazole → 5-phosphoribosyl-5-carboxyaminoimidazole + H+  (cytosol)
   Genes: bfr:BF4364

61. Hypoxanthine Phosphoribosyltransferase (rxn32969_c), EC 2.4.2.8
   PRPP + HYXN → PPi + H+ + IMP  (cytosol)
   Genes: bfr:BF1119 or paeu:BN889_05176

62. Glutamine Ribosylpyrophosphate 5-Phosphate Amidotransferase (rxn28100_c), EC 2.4.2.14
   H2O + L-Glutamine + PRPP → PPi + L-Glutamate + H+ + 5-Phosphoribosylamine  (cytosol)
   Genes: bfs:BF9343_1224 or bfs:BF9343_2577

63. Phosphoribosylglycinamide Synthetase (rxn27916_c), EC 6.3.4.13
   5-Phosphoribosylamine + ATP + Glycine → ADP + Phosphate + H+ + GAR  (cytosol)
   Genes: bfr:BF0084 or sul:SYO3AOP1_0555

64. APS:ATP adenylyltransferase (rxn35431_c), EC 2.7.7.53
   ATP + APS → AppppA + Sulfate + H+  (cytosol)
   Genes: mets:DK389_12320 or phn:PAEH1_10390

65. ADP:ATP adenylyltransferase (rxn35428_c), EC 2.7.7.53
   ATP + ADP → Phosphate + H+ + AppppA  (cytosol)
   Genes: mets:DK389_12320 or phn:PAEH1_10390

66. Phosphoribosylaminoimidazole-Succinocarboxamide Synthetase (rxn37546_c), EC 6.3.2.6
   ATP + L-Aspartate + 5'-Phosphoribosyl-4-carboxy-5-aminoimidazole → SAICAR + ADP + Phosphate + 2 H+  (cytosol)
   Genes: bfr:BF0918

67. Adp-Ribose Pyrophosphatase (rxn28560_c), EC 3.6.1.-, 3.6.1.13, 3.6.1.21
   ADPribose + H2O → AMP + 2 H+ + ribose-5-phosphate  (cytosol)
   Genes: bfr:BF4292 or minf:MESINF_1747

68. ATP:IDP phosphotransferase (rxn33573_c), EC 2.7.4.6
   ATP + IDP ⇌ ADP + ITP  (cytosol)
   Genes: bfr:BF3960

69. Inosine 5'-triphosphate pyrophosphohydrolase (rxn32148_c), EC 3.6.1.-, 3.6.1.19, 3.6.1.8
   ITP + H2O → PPi + 2 H+ + IMP  (cytosol)
   Genes: bfr:BF4588 or bfr:BF1048

70. ATP:ADP phosphatransferase (rxn14393_c)
   →
   Genes: bfr:BF3960 Closed in the default model.

71. Gdp Phosphotransferase (rxn33024_c), EC 2.7.4.6
   ATP + GDP ⇌ ADP + GTP  (cytosol)
   Genes: bfr:BF3960

72. Atp:Didp Phosphotransferase (rxn02517_c), EC 2.7.4.6
   dIDP + ATP ⇌ dITP + ADP  (cytosol)
   Genes: bfr:BF3960

73. 2'-Deoxyinosine-5'-triphosphate pyrophosphohydrolase (rxn02518_c), EC 3.6.1.-, 3.6.1.19
   dITP + H2O → dIMP + PPi + 2 H+  (cytosol)
   Genes: bfr:BF4588 or bfr:BF1048